Naphthalene degradation in an organism or community that the file does not name
Subsystem of iCTH736 (maranasgroup/iCTH669), a genome-scale metabolic model of an organism or community that the file does not name. It holds 6 reactions and 4 genes.
The model file names no subsystems; reactions are grouped by the subsystem or pathway that their identifiers have in BiGG, VMH, KEGG or MetaCyc, so a group may be only a fragment of its pathway.

- Naphthyl-2-methylene-succinyl-CoA + H2O_c <=> Naphthyl-2-hydroxymethyl-succinyl CoA in the cytosol. Naphthyl-2-hydroxymethylsuccinyl-CoA hydratase (EC 4.2.1.-), encoded by CLO1313_RS15230_CDS_1 [CLO1313_RS15230] or CLO1313_RS01215_CDS_1 [CLO1313_RS01215] or CLO1313_RS14765_CDS_1 [CLO1313_RS14765]. KEGG R06906.
- 2-Hydroxy-3-methylbenzalpyruvate + H2O_c => 3-Methylsalicylaldehyde + Pyruvate_c in the cytosol. 2-hydroxy-3-methylbenzalpyruvate hydratase-aldolase (EC 4.2.1.-), encoded by CLO1313_RS15230_CDS_1 [CLO1313_RS15230] or CLO1313_RS01215_CDS_1 [CLO1313_RS01215] or CLO1313_RS14765_CDS_1 [CLO1313_RS14765]. KEGG R06913.
- 1-Naphthalenemethanol + NAD_c <=> 1-Naphthaldehyde + H plus c + NADH_c in the cytosol. 1-hydroxymethylnaphthalene:NAD+ oxidoreductase (EC 1.1.1.1), encoded by CLO1313_RS09095_CDS_1 [CLO1313_RS09095]. KEGG R06917; MetaNetX MNXR16994.
- (2-Naphthyl)methanol + NAD_c <=> 2-Naphthaldehyde + H plus c + NADH_c in the cytosol. (2-naphthyl)methanol:NAD+ oxidoreductase (EC 1.1.1.1), encoded by CLO1313_RS09095_CDS_1 [CLO1313_RS09095]. KEGG R06927; MetaNetX MNXR12173.
- 2-Hydroxy-3-carboxybenzalpyruvate + H2O_c => 3-Formylsalicylic acid + Pyruvate_c in the cytosol. 2-hydroxy-3-carboxy-benzalpyruvate hydratase-aldolase (EC 4.2.1.-), encoded by CLO1313_RS15230_CDS_1 [CLO1313_RS15230] or CLO1313_RS01215_CDS_1 [CLO1313_RS01215] or CLO1313_RS14765_CDS_1 [CLO1313_RS14765]. KEGG R06923.
- 2-Hydroxy-4-hydroxymethylbenzalpyruvate + H2O_c => 4-Hydroxymethylsalicylaldehyde + Pyruvate_c in the cytosol. 2-hydroxy-4-hydroxymethylbenzalpyruvate hydratase-aldolase (EC 4.2.1.-), encoded by CLO1313_RS15230_CDS_1 [CLO1313_RS15230] or CLO1313_RS01215_CDS_1 [CLO1313_RS01215] or CLO1313_RS14765_CDS_1 [CLO1313_RS14765]. KEGG R06934.

Genes: CLO1313_RS15230_CDS_1, CLO1313_RS01215_CDS_1, CLO1313_RS14765_CDS_1, CLO1313_RS09095_CDS_1